LNT-DEGRADATION in an organism or community that the file does not name
Subsystem of LPlantarum (Anna-cell/mimeco), a genome-scale metabolic model of an organism or community that the file does not name. It holds 13 reactions and 6 genes.

1. ATP phosphohydrolase (disaccharide-importing) (rxn05598_c0), EC 3.6.3.18
   H2O [cytosol] + ATP [cytosol] + LACT [extracellular space] → Phosphate [cytosol] + H+ [cytosol] + ADP [cytosol] + LACT [cytosol]
   Genes: WP_003641775.1 or WP_013356075.1

2. Lactose galactohydrolase (rxn00816_c0), EC 3.2.1.108
   H2O + LACT → D-Glucose + Galactose  (cytosol)
   Genes: WP_022638262.1 and WP_022638263.1
   KEGG R01100, R06114; MetaNetX MNXR101000

3. Lactose galactohydrolase (rxn15230_c0), EC 3.2.1.108
   H2O + LACT → Galactose + ALPHA-D-GLUCOSE  (cytosol)
   Genes: WP_022638262.1 and WP_022638263.1

4. Lactose galactohydrolase (rxn15582_c0), EC 3.2.1.108
   H2O + LACT → beta D-Galactose + ALPHA-D-GLUCOSE  (cytosol)
   Genes: WP_022638262.1

5. Lactase (rxn15588_c0), EC 3.2.1.108
   H2O + LACT → beta-D-Glucose + beta D-Galactose  (cytosol)
   Genes: WP_022638262.1

6. ATP phosphohydrolase (disaccharide-importing) (rxn05608_c0), EC 3.6.3.18, 7.5.2.2
   H2O [cytosol] + ATP [cytosol] + Amylotriose [extracellular space] → Phosphate [cytosol] + H+ [cytosol] + ADP [cytosol] + Amylotriose [cytosol]
   Genes: WP_003641775.1 or WP_003641894.1 or WP_013356075.1
   MetaNetX MNXR101358

7. ATP phosphohydrolase (disaccharide-importing) (rxn10833_c0), EC 3.6.3.18
   H2O [cytosol] + ATP [cytosol] + Maltoheptaose [extracellular space] → Phosphate [cytosol] + H+ [cytosol] + ADP [cytosol] + Maltoheptaose [cytosol]
   Genes: WP_003641775.1 or WP_013356075.1

8. ATP phosphohydrolase (disaccharide-importing) (rxn10839_c0), EC 3.6.3.18
   H2O [cytosol] + ATP [cytosol] + TRHL [extracellular space] → Phosphate [cytosol] + H+ [cytosol] + ADP [cytosol] + TRHL [cytosol]
   Genes: WP_003641775.1 or WP_013356075.1 or WP_022638084.1

9. ATP phosphohydrolase (disaccharide-importing) (rxn18552_c0), EC 3.6.3.18
   H2O [cytosol] + ATP [cytosol] + Stachyose [extracellular space] → Phosphate [cytosol] + H+ [cytosol] + ADP [cytosol] + Stachyose [cytosol]
   Genes: WP_003641775.1 or WP_013356075.1 or WP_022638084.1

10. ATP phosphohydrolase (lbeta-lactose importing) (rxn90005_c0), EC 3.6.3.18, 7.5.2.2
   H2O [cytosol] + ATP [cytosol] + beta-Lactose [extracellular space] → Phosphate [cytosol] + H+ [cytosol] + ADP [cytosol] + beta-Lactose [cytosol]
   Genes: WP_003641775.1 or WP_013356075.1

11. Lactose galactohydrolase (rxn15136_c0), EC 3.2.1.108
   H2O + beta-Lactose → beta-D-Glucose + beta D-Galactose  (cytosol)
   Genes: WP_022638262.1

12. Lactose galactohydrolase (rxn35560_c0), EC 3.2.1.108
   H2O + beta-Lactose → D-Glucose + Galactose  (cytosol)
   Genes: WP_022638262.1

13. Lacto-N-biose ABC transporter (rxn90009_c0), EC 3.6.3.18, 7.5.2.2
   H2O [cytosol] + ATP [cytosol] + Lacto-N-biose [extracellular space] → Phosphate [cytosol] + H+ [cytosol] + ADP [cytosol] + Lacto-N-biose [cytosol]
   Genes: WP_003641775.1 or WP_013356075.1